Amino sugar and nucleotide sugar metabolism in an organism or community that the file does not name
Subsystem of B. burgdorferi B31 (pjgwynne/iBB151), a genome-scale metabolic model of an organism or community that the file does not name. It holds 6 reactions and 7 genes.
The model file names no subsystems; reactions are grouped by the subsystem or pathway that their identifiers have in BiGG, VMH, KEGG or MetaCyc, so a group may be only a fragment of its pathway.

- H2O + phosphodiacetylchitobiose -> N-acetyl-beta-D-glucosamine + N-acetyl-D-glucosamine-6-P in the cytosol. N-acetyl-beta-glucosaminidase (EC 3.2.1.52), encoded by BB_0620 or BB_0002.
- N-acetyl-D-glucosamine-6-P + H2O -> acetate + D-GLUCOSAMINE-6-P in the cytosol. N-acetylglucosamine-6-phosphate deacetylase (EC 3.5.1.25), encoded by BB_0151.
- D-GLUCOSAMINE-6-P + H2O -> ammonium + beta-D-Fructose 6-phosphate in the cytosol. glucosamine 6-phosphate isomerase;glucosamine-6-phosphate deaminase (EC 3.5.99.6), encoded by BB_0152.
- N-acetyl-D-mannosamine 6-phosphate <-> N-acetyl-D-glucosamine-6-P in the cytosol. N-acetylmannosamine-6-phosphate 2-epimerase (EC 5.1.3.9), encoded by BB_0644.
- phosphoenolpyruvate + UDP-N-acetyl-alpha-D-glucosamine -> phosphate + UDP-N-acetyl-alpha-D-glucosamine-enolpyruvate in the cytosol. UDP-N-acetylglucosamine 1-carboxyvinyltransferase;UDP-N-acetylglucosamine enolpyruvyl transferase (EC 2.5.1.7), encoded by BB_0472.
- H+ + NADPH + UDP-N-acetyl-alpha-D-glucosamine-enolpyruvate -> NADP+ + UDP-N-acetyl-alpha-D-muramate in the cytosol. UDP-N-acetylenolpyruvylglucosamine reductase;UDP-N-acetylenolpyruvoylglucosamine reductase (EC 1.3.1.98), encoded by BB_0598.